1156433.12 (emmamglass/ProbioticsAndWomensHealth): Sulfur metabolism
Organism: Streptococcus ilei
4 reactions and 5 genes.
The model file names no subsystems; reactions are grouped by the subsystem or pathway that their identifiers have in BiGG, VMH, KEGG or MetaCyc, so a group may be only a fragment of its pathway.
Identifiers like roc:HF520_08895 are KEGG genes, often of other species, which seem to stand in for this genome's matching genes.

- H2O + 3-phosphoadenylylsulfate => Phosphate + APS in the cytosol. 3'-Phospho-5'-Adenylyl Sulfate 3'-Phosphohydrolase (EC 3.1.3.7), encoded by roc:HF520_08895 or sns:VC03_05230 or sig:N596_01930.
- Alkanesulfonate + O2 + FMNH2 <=> H2O + FMN + Sulfite + RCHO in the cytosol. alkanesulfonate, reduced-FMN:oxygen oxidoreductase (EC 1.14.14.5), encoded by ocn:CUC15_14970.
- HCN + H2S2O3 <=> Thiocyanate + H+ + Sulfite in the cytosol. thiosulfate:cyanide sulfurtranserase (EC 2.8.1.1), encoded by frc:KX01_414.
- H2O + Homocysteine => NH3 + H+ + 2-Oxobutyrate + H2S in the cytosol. L-Homocysteine Hydrogen-Sulfide-Lyase (Deaminating; 2-Oxobutanoate-Forming) (EC 4.4.1.2), no gene assigned.

Genes: roc:HF520_08895, sns:VC03_05230, sig:N596_01930, ocn:CUC15_14970, frc:KX01_414